1263756.3 (emmamglass/PATHGENN): Porphyrin and chlorophyll metabolism
Organism: Mycoplasmoides pneumoniae 54089
3 reactions and 2 genes.
The model file names no subsystems; reactions are grouped by the subsystem or pathway that their identifiers have in BiGG, VMH, KEGG or MetaCyc, so a group may be only a fragment of its pathway.
Identifiers like kal:KALB_1452 are KEGG genes, often of other species, which seem to stand in for this genome's matching genes.

reaction | equation | compartment | EC | gene rule | PMID
rxn37661_c: Anaerobic Cobalt Chelatase | Co2+ + Sirohydrochlorin <=> Cobalt-precorrin 2 + 2 H+ | cytosol | 4.99.1.3 | kal:KALB_1452 | -
rxn07587_c: S-Adenosyl-L-Methionine:Cobalt-Precorrin-5B (C1)-Methyltransferase | Cobalt-precorrin 5B + S-Adenosyl-L-methionine <=> S-Adenosyl-homocysteine + Cobalt-precorrin 6 + H+ | cytosol | 2.1.1.195 | pth:PTH_0951 | -
rxn28309_c: RXN-5285 | NADPH + H+ + Divinylprotochlorophyllide => NADP + Divinyl chlorophyllide a | cytosol | 1.3.1.33 | - | -